Biosynthesis of amino acids - Citrifermentans bremense
KEGG pathway gbn01230
Organism: Citrifermentans bremense (Prokaryotes > Bacteria > Thermodesulfobacteriota > Citrifermentans)
Derived from the reference map by orthology, which does not show that the pathway is active here.
Class: Pathway map

[Valine/isoleucine biosynthesis, pyruvate => valine / 2-oxobutanoate => isoleucine (module M00019, complete in this genome)]
(1) Pyruvate => (S)-2-Acetolactate. (S)-2-Acetolactate + CO2 <=> 2 Pyruvate (R00226, EC 2.2.1.6). Catalysed by acetolactate synthase I/II/III large subunit: ilvB (GEOBRER4_14830); acetolactate synthase I/III small subunit: ilvN (GEOBRER4_14840).
(2) (S)-2-Acetolactate <=> 3-Hydroxy-3-methyl-2-oxobutanoic acid (R05071, EC 1.1.1.86). Catalysed by ketol-acid reductoisomerase: ilvC (GEOBRER4_14710).
(3) 3-Hydroxy-3-methyl-2-oxobutanoic acid => (R)-2,3-Dihydroxy-3-methylbutanoate. (R)-2,3-Dihydroxy-3-methylbutanoate + NADP+ <=> 3-Hydroxy-3-methyl-2-oxobutanoic acid + NADPH + H+ (R04440, EC 1.1.1.86). Catalysed by ketol-acid reductoisomerase: ilvC.
Alternative to steps 2-3: (S)-2-Acetolactate => (R)-2,3-Dihydroxy-3-methylbutanoate. (R)-2,3-Dihydroxy-3-methylbutanoate + NADP+ <=> (S)-2-Acetolactate + NADPH + H+ (R04439, EC 1.1.1.86). Catalysed by ketol-acid reductoisomerase: ilvC.
(4) (R)-2,3-Dihydroxy-3-methylbutanoate => 3-Methyl-2-oxobutanoic acid. (R)-2,3-Dihydroxy-3-methylbutanoate <=> 3-Methyl-2-oxobutanoic acid + H2O (R04441, EC 4.2.1.9). Catalysed by dihydroxy-acid dehydratase: ilvD (GEOBRER4_14820).
(5) 3-Methyl-2-oxobutanoic acid <=> L-Valine. L-Valine + 2-Oxoglutarate <=> 3-Methyl-2-oxobutanoic acid + L-Glutamate (R01214, EC 2.6.1.42). Catalysed by branched-chain amino acid aminotransferase: ilvE (GEOBRER4_05780).
(6) New starting compound: 2-Oxobutanoate => (S)-2-Aceto-2-hydroxybutanoate. Pyruvate + 2-Oxobutanoate <=> (S)-2-Aceto-2-hydroxybutanoate + CO2 (R08648, EC 2.2.1.6). Catalysed by acetolactate synthase I/II/III large subunit: ilvB; acetolactate synthase I/III small subunit: ilvN.
(7) (S)-2-Aceto-2-hydroxybutanoate <=> (R)-3-Hydroxy-3-methyl-2-oxopentanoate (R05069, EC 1.1.1.86). Catalysed by ketol-acid reductoisomerase: ilvC.
(8) (R)-3-Hydroxy-3-methyl-2-oxopentanoate => (R)-2,3-Dihydroxy-3-methylpentanoate. (R)-2,3-Dihydroxy-3-methylpentanoate + NADP+ <=> (R)-3-Hydroxy-3-methyl-2-oxopentanoate + NADPH + H+ (R05068, EC 1.1.1.86). Catalysed by ketol-acid reductoisomerase: ilvC.
(9) (R)-2,3-Dihydroxy-3-methylpentanoate => (S)-3-Methyl-2-oxopentanoic acid. (R)-2,3-Dihydroxy-3-methylpentanoate <=> (S)-3-Methyl-2-oxopentanoic acid + H2O (R05070, EC 4.2.1.9). Catalysed by dihydroxy-acid dehydratase: ilvD.
(10) (S)-3-Methyl-2-oxopentanoic acid <=> L-Isoleucine. L-Isoleucine + 2-Oxoglutarate <=> (S)-3-Methyl-2-oxopentanoic acid + L-Glutamate (R02199, EC 2.6.1.42). Catalysed by branched-chain amino acid aminotransferase: ilvE.

[Shikimate pathway, phosphoenolpyruvate + erythrose-4P => chorismate (module M00022, complete in this genome)]
(1) Phosphoenolpyruvate + D-Erythrose 4-phosphate => 2-Dehydro-3-deoxy-D-arabino-heptonate 7-phosphate. Phosphoenolpyruvate + D-Erythrose 4-phosphate + H2O <=> 2-Dehydro-3-deoxy-D-arabino-heptonate 7-phosphate + Orthophosphate (R01826, EC 2.5.1.54). Catalysed by 3-deoxy-7-phosphoheptulonate synthase: aroG-2 (GEOBRER4_34690).
(2) 2-Dehydro-3-deoxy-D-arabino-heptonate 7-phosphate => 3-Dehydroquinate. 2-Dehydro-3-deoxy-D-arabino-heptonate 7-phosphate <=> 3-Dehydroquinate + Orthophosphate (R03083, EC 4.2.3.4). Catalysed by 3-dehydroquinate synthase: aroB (GEOBRER4_25890).
(3) 3-Dehydroquinate => 3-Dehydroshikimate. 3-Dehydroquinate <=> 3-Dehydroshikimate + H2O (R03084, EC 4.2.1.10). Catalysed by 3-dehydroquinate dehydratase II: aroQ (GEOBRER4_25860).
(4) 3-Dehydroshikimate => Shikimate. Shikimate + NADP+ <=> 3-Dehydroshikimate + NADPH + H+ (R02413, EC 1.1.1.25). Catalysed by shikimate dehydrogenase: aroE (GEOBRER4_16550).
(5) Shikimate => Shikimate 3-phosphate. Reaction R02412. No gene is listed for this step.
(6) Shikimate 3-phosphate => 5-O-(1-Carboxyvinyl)-3-phosphoshikimate. Phosphoenolpyruvate + Shikimate 3-phosphate <=> Orthophosphate + 5-O-(1-Carboxyvinyl)-3-phosphoshikimate (R03460, EC 2.5.1.19). Catalysed by 3-phosphoshikimate 1-carboxyvinyltransferase: aroA (GEOBRER4_09570).
(7) 5-O-(1-Carboxyvinyl)-3-phosphoshikimate => Chorismate. 5-O-(1-Carboxyvinyl)-3-phosphoshikimate <=> Chorismate + Orthophosphate (R01714, EC 4.2.3.5). Catalysed by chorismate synthase: aroC_1 (GEOBRER4_25910), aroC_2 (GEOBRER4_33070).

[Tryptophan biosynthesis, chorismate => tryptophan (module M00023, complete in this genome)]
(1) Chorismate => Anthranilate. Chorismate + Ammonia <=> Anthranilate + Pyruvate + H2O (R00985, EC 4.1.3.27). Catalysed by anthranilate synthase component I: trpE (GEOBRER4_22610); anthranilate synthase component II: trpG (GEOBRER4_17760). Alternatively: Chorismate + L-Glutamine <=> Anthranilate + Pyruvate + L-Glutamate (R00986, EC 4.1.3.27). Catalysed by anthranilate synthase component I: trpE; anthranilate synthase component II: trpG.
(2) Anthranilate => N-(5-Phospho-D-ribosyl)anthranilate. N-(5-Phospho-D-ribosyl)anthranilate + Diphosphate <=> Anthranilate + 5-Phospho-alpha-D-ribose 1-diphosphate (R01073, EC 2.4.2.18). Catalysed by anthranilate phosphoribosyltransferase: trpD (GEOBRER4_17770).
(3) N-(5-Phospho-D-ribosyl)anthranilate <=> 1-(2-Carboxyphenylamino)-1-deoxy-D-ribulose 5-phosphate (R03509, EC 5.3.1.24). Catalysed by phosphoribosylanthranilate isomerase: trpF (GEOBRER4_17800).
(4) 1-(2-Carboxyphenylamino)-1-deoxy-D-ribulose 5-phosphate => Indoleglycerol phosphate. 1-(2-Carboxyphenylamino)-1-deoxy-D-ribulose 5-phosphate <=> Indoleglycerol phosphate + CO2 + H2O (R03508, EC 4.1.1.48). Catalysed by indole-3-glycerol phosphate synthase: trpC (GEOBRER4_17780).
(5) Indoleglycerol phosphate => L-Tryptophan. L-Serine + Indoleglycerol phosphate <=> L-Tryptophan + D-Glyceraldehyde 3-phosphate + H2O (R02722, EC 4.2.1.20). Catalysed by tryptophan synthase alpha chain: trpA (GEOBRER4_08590); tryptophan synthase beta chain: trpB_1 (GEOBRER4_08900); tryptophan synthase beta chain: trpB_2 (GEOBRER4_17790).

[Ornithine biosynthesis, glutamate => ornithine (module M00028, complete in this genome)]
(1) L-Glutamate => N-Acetyl-L-glutamate. Acetyl-CoA + L-Glutamate <=> CoA + N-Acetyl-L-glutamate (R00259, EC 2.3.1.1). Catalysed by amino-acid N-acetyltransferase: argA (GEOBRER4_22900); glutamate N-acetyltransferase / amino-acid N-acetyltransferase: argJ (GEOBRER4_26180).
(2) N-Acetyl-L-glutamate => N-Acetyl-L-glutamate 5-phosphate. ATP + N-Acetyl-L-glutamate <=> ADP + N-Acetyl-L-glutamate 5-phosphate (R02649, EC 2.7.2.8). Catalysed by acetylglutamate kinase: argB (GEOBRER4_35360).
(3) N-Acetyl-L-glutamate 5-phosphate => N-Acetyl-L-glutamate 5-semialdehyde. N-Acetyl-L-glutamate 5-semialdehyde + Orthophosphate + NADP+ <=> N-Acetyl-L-glutamate 5-phosphate + NADPH + H+ (R03443, EC 1.2.1.38). Catalysed by N-acetyl-gamma-glutamyl-phosphate reductase: argC (GEOBRER4_32230).
(4) N-Acetyl-L-glutamate 5-semialdehyde => N-Acetylornithine. N-Acetylornithine + 2-Oxoglutarate <=> N-Acetyl-L-glutamate 5-semialdehyde + L-Glutamate (R02283, EC 2.6.1.11). Catalysed by acetylornithine/N-succinyldiaminopimelate aminotransferase: argD (GEOBRER4_35370).
(5) N-Acetylornithine => L-Ornithine. N-Acetylornithine + H2O <=> Acetate + L-Ornithine (R00669, EC 3.5.1.16). Catalysed by acetylornithine deacetylase: argE (GEOBRER4_10320). Alternatively: N-Acetylornithine + L-Glutamate <=> L-Ornithine + N-Acetyl-L-glutamate (R02282, EC 2.3.1.35). Catalysed by glutamate N-acetyltransferase / amino-acid N-acetyltransferase: argJ.

[Glycolysis, core module involving three-carbon compounds (module M00002, complete in this genome)]
(1) Glycerone phosphate <=> D-Glyceraldehyde 3-phosphate. D-Glyceraldehyde 3-phosphate <=> Glycerone phosphate (R01015, EC 5.3.1.1). Catalysed by triosephosphate isomerase (TIM): tpi (GEOBRER4_21920).
(2) D-Glyceraldehyde 3-phosphate <=> 3-Phospho-D-glyceroyl phosphate. D-Glyceraldehyde 3-phosphate + Orthophosphate + NAD+ <=> 3-Phospho-D-glyceroyl phosphate + NADH + H+ (R01061, EC 1.2.1.12). Catalysed by glyceraldehyde 3-phosphate dehydrogenase (phosphorylating): gapA (GEOBRER4_21900), gap-2 (GEOBRER4_36800).
(3) 3-Phospho-D-glyceroyl phosphate <=> 3-Phospho-D-glycerate. ATP + 3-Phospho-D-glycerate <=> ADP + 3-Phospho-D-glyceroyl phosphate (R01512, EC 2.7.2.3). Catalysed by phosphoglycerate kinase: pgk (GEOBRER4_21910).
(4) 3-Phospho-D-glycerate <=> 2-Phospho-D-glycerate. 2-Phospho-D-glycerate <=> 3-Phospho-D-glycerate (R01518, EC 5.4.2.11, 5.4.2.12). Catalysed by 2,3-bisphosphoglycerate-dependent phosphoglycerate mutase: gpmA (GEOBRER4_34220); 2,3-bisphosphoglycerate-independent phosphoglycerate mutase: gpmI (GEOBRER4_36640); 2,3-bisphosphoglycerate-independent phosphoglycerate mutase: apgM (GEOBRER4_23530).
(5) 2-Phospho-D-glycerate <=> Phosphoenolpyruvate. 2-Phospho-D-glycerate <=> Phosphoenolpyruvate + H2O (R00658, EC 4.2.1.11). Catalysed by enolase 1/2/3: eno (GEOBRER4_31410).
(6) Phosphoenolpyruvate => Pyruvate. ATP + Pyruvate <=> ADP + Phosphoenolpyruvate (R00200, EC 2.7.1.40). Catalysed by pyruvate kinase: pyk (GEOBRER4_29290).

[Lysine biosynthesis, DAP aminotransferase pathway, aspartate => lysine (module M00527, complete in this genome)]
(1) L-Aspartate => 4-Phospho-L-aspartate. Reaction R00480. No gene is listed for this step.
(2) 4-Phospho-L-aspartate => L-Aspartate 4-semialdehyde. L-Aspartate 4-semialdehyde + Orthophosphate + NADP+ <=> 4-Phospho-L-aspartate + NADPH + H+ (R02291, EC 1.2.1.11). Catalysed by aspartate-semialdehyde dehydrogenase: asd_1 (GEOBRER4_32270), asd_2 (GEOBRER4_32280).
(3) L-Aspartate 4-semialdehyde => (2S,4S)-4-Hydroxy-2,3,4,5-tetrahydrodipicolinate. L-Aspartate 4-semialdehyde + Pyruvate <=> (2S,4S)-4-Hydroxy-2,3,4,5-tetrahydrodipicolinate + H2O (R10147, EC 4.3.3.7). Catalysed by 4-hydroxy-tetrahydrodipicolinate synthase: dapA (GEOBRER4_39210).
(4) (2S,4S)-4-Hydroxy-2,3,4,5-tetrahydrodipicolinate => 2,3,4,5-Tetrahydrodipicolinate. Reaction R04198 or R04199. No gene is listed for this step.
(5) 2,3,4,5-Tetrahydrodipicolinate => LL-2,6-Diaminoheptanedioate. LL-2,6-Diaminoheptanedioate + 2-Oxoglutarate <=> 2,3,4,5-Tetrahydrodipicolinate + L-Glutamate + H2O (R07613, EC 2.6.1.83). Catalysed by LL-diaminopimelate aminotransferase: dapL (GEOBRER4_39190).
(6) LL-2,6-Diaminoheptanedioate <=> meso-2,6-Diaminoheptanedioate (R02735, EC 5.1.1.7). Catalysed by diaminopimelate epimerase: dapF (GEOBRER4_03410).
(7) meso-2,6-Diaminoheptanedioate => L-Lysine. meso-2,6-Diaminoheptanedioate <=> L-Lysine + CO2 (R00451, EC 4.1.1.20). Catalysed by diaminopimelate decarboxylase: lysA_1 (GEOBRER4_13660), lysA_2 (GEOBRER4_39220).

[Citrate cycle, first carbon oxidation, oxaloacetate => 2-oxoglutarate (module M00010, complete in this genome)]
(1) Oxaloacetate + Acetyl-CoA => Citrate. Citrate + CoA <=> Acetyl-CoA + H2O + Oxaloacetate (R00351, EC 2.3.3.1). Catalysed by citrate synthase: gltA_1 (GEOBRER4_25020), gltA_2 (GEOBRER4_37940).
(2) Citrate => Isocitrate. Citrate <=> cis-Aconitate + H2O (R01325, EC 4.2.1.3). Catalysed by aconitate hydratase 2 / 2-methylisocitrate dehydratase: acnB (GEOBRER4_28320); aconitate hydratase A / 2-methylisocitrate dehydratase: acnA (GEOBRER4_20310). Then: Isocitrate <=> cis-Aconitate + H2O (R01900, EC 4.2.1.3). Catalysed by aconitate hydratase 2 / 2-methylisocitrate dehydratase: acnB; aconitate hydratase A / 2-methylisocitrate dehydratase: acnA. Alternatively: Citrate <=> Isocitrate (R01324, EC 4.2.1.3). Catalysed by aconitate hydratase 2 / 2-methylisocitrate dehydratase: acnB; aconitate hydratase A / 2-methylisocitrate dehydratase: acnA.
(3) Isocitrate => 2-Oxoglutarate. Isocitrate + NADP+ <=> Oxalosuccinate + NADPH + H+ (R01899, EC 1.1.1.42). Catalysed by isocitrate dehydrogenase: icd (GEOBRER4_12970). Then: Oxalosuccinate <=> 2-Oxoglutarate + CO2 (R00268, EC 1.1.1.42). Catalysed by isocitrate dehydrogenase: icd. Alternatively: Isocitrate + NADP+ <=> 2-Oxoglutarate + CO2 + NADPH + H+ (R00267, EC 1.1.1.42). Catalysed by isocitrate dehydrogenase: icd.

[Proline biosynthesis, glutamate => proline (module M00015, complete in this genome)]
(1) L-Glutamate => L-Glutamyl 5-phosphate. ATP + L-Glutamate <=> ADP + L-Glutamyl 5-phosphate (R00239, EC 2.7.2.11). Catalysed by glutamate 5-kinase: proB (GEOBRER4_36690).
(2) L-Glutamyl 5-phosphate => L-Glutamate 5-semialdehyde. L-Glutamate 5-semialdehyde + Orthophosphate + NADP+ <=> L-Glutamyl 5-phosphate + NADPH + H+ (R03313, EC 1.2.1.41). Catalysed by glutamate-5-semialdehyde dehydrogenase: proA (GEOBRER4_36680).
(3) L-Glutamate 5-semialdehyde => (S)-1-Pyrroline-5-carboxylate. L-Glutamate 5-semialdehyde <=> (S)-1-Pyrroline-5-carboxylate + H2O (R03314). Non-enzymatic.
(4) (S)-1-Pyrroline-5-carboxylate => L-Proline. L-Proline + NADP+ <=> (S)-1-Pyrroline-5-carboxylate + NADPH + H+ (R01251, EC 1.5.1.2). Catalysed by pyrroline-5-carboxylate reductase: proC (GEOBRER4_08250).

[Arginine biosynthesis, ornithine => arginine (module M00844, complete in this genome)]
(1) Carbamoyl phosphate + L-Ornithine => L-Citrulline. Carbamoyl phosphate + L-Ornithine <=> Orthophosphate + L-Citrulline (R01398, EC 2.1.3.3). Catalysed by ornithine carbamoyltransferase: argF (GEOBRER4_35380).
(2) L-Citrulline + L-Aspartate => N-(L-Arginino)succinate. ATP + L-Citrulline + L-Aspartate <=> AMP + Diphosphate + N-(L-Arginino)succinate (R01954, EC 6.3.4.5). Catalysed by argininosuccinate synthase: argG (GEOBRER4_35410).
(3) N-(L-Arginino)succinate => L-Arginine + Fumarate. N-(L-Arginino)succinate <=> Fumarate + L-Arginine (R01086, EC 4.3.2.1). Catalysed by argininosuccinate lyase: argH (GEOBRER4_35440).

[Cysteine biosynthesis, serine => cysteine (module M00021, complete in this genome)]
(1) L-Serine => O-Acetyl-L-serine. L-Serine + Acetyl-CoA <=> O-Acetyl-L-serine + CoA (R00586, EC 2.3.1.30). Catalysed by serine O-acetyltransferase: cysE-1 (GEOBRER4_25090).
(2) O-Acetyl-L-serine + Hydrogen sulfide => L-Cysteine. O-Acetyl-L-serine + Hydrogen sulfide <=> L-Cysteine + Acetate (R00897, EC 2.5.1.47). Catalysed by cysteine synthase: GEOBRER4_24390.

[Histidine biosynthesis, PRPP => histidine (module M00026, partly present)]
(1) 5-Phospho-alpha-D-ribose 1-diphosphate => 1-(5-Phospho-D-ribosyl)-ATP. 1-(5-Phospho-D-ribosyl)-ATP + Diphosphate <=> ATP + 5-Phospho-alpha-D-ribose 1-diphosphate (R01071, EC 2.4.2.17). Catalysed by ATP phosphoribosyltransferase: hisG1 (GEOBRER4_07330), hisG2 (GEOBRER4_36150); ATP phosphoribosyltransferase regulatory subunit: hisZ (GEOBRER4_05590).
(2) 1-(5-Phospho-D-ribosyl)-ATP => Phosphoribosyl-AMP. 1-(5-Phospho-D-ribosyl)-ATP + H2O <=> Phosphoribosyl-AMP + Diphosphate (R04035, EC 3.6.1.31). Catalysed by phosphoribosyl-ATP pyrophosphohydrolase: hisE (GEOBRER4_36080).
(3) Phosphoribosyl-AMP => 5-(5-Phospho-D-ribosylaminoformimino)-1-(5-phosphoribosyl)-imidazole-4-carboxamide. Phosphoribosyl-AMP + H2O <=> 5-(5-Phospho-D-ribosylaminoformimino)-1-(5-phosphoribosyl)-imidazole-4-carboxamide (R04037, EC 3.5.4.19). Catalysed by phosphoribosyl-AMP cyclohydrolase: hisI (GEOBRER4_07320).
(4) 5-(5-Phospho-D-ribosylaminoformimino)-1-(5-phosphoribosyl)-imidazole-4-carboxamide <=> N-(5'-Phospho-D-1'-ribulosylformimino)-5-amino-1-(5''-phospho-D-ribosyl)-4-imidazolecarboxamide (R04640, EC 5.3.1.16). Catalysed by phosphoribosylformimino-5-aminoimidazole carboxamide ribotide isomerase: hisA (GEOBRER4_36100).
(5) N-(5'-Phospho-D-1'-ribulosylformimino)-5-amino-1-(5''-phospho-D-ribosyl)-4-imidazolecarboxamide => D-erythro-1-(Imidazol-4-yl)glycerol 3-phosphate. N-(5'-Phospho-D-1'-ribulosylformimino)-5-amino-1-(5''-phospho-D-ribosyl)-4-imidazolecarboxamide + L-Glutamine <=> D-erythro-1-(Imidazol-4-yl)glycerol 3-phosphate + 1-(5'-Phosphoribosyl)-5-amino-4-imidazolecarboxamide + L-Glutamate (R04558, EC 4.3.2.10). Catalysed by imidazole glycerol-phosphate synthase subunit HisF: hisF (GEOBRER4_36090); imidazole glycerol-phosphate synthase subunit HisH: hisH (GEOBRER4_36110).
(6) D-erythro-1-(Imidazol-4-yl)glycerol 3-phosphate => 3-(Imidazol-4-yl)-2-oxopropyl phosphate. D-erythro-1-(Imidazol-4-yl)glycerol 3-phosphate <=> 3-(Imidazol-4-yl)-2-oxopropyl phosphate + H2O (R03457, EC 4.2.1.19). Catalysed by imidazoleglycerol-phosphate dehydratase: hisB (GEOBRER4_36120).
(7) 3-(Imidazol-4-yl)-2-oxopropyl phosphate => L-Histidinol phosphate. L-Histidinol phosphate + 2-Oxoglutarate <=> 3-(Imidazol-4-yl)-2-oxopropyl phosphate + L-Glutamate (R03243, EC 2.6.1.9). Catalysed by histidinol-phosphate aminotransferase: hisC (GEOBRER4_02310).
(8) L-Histidinol phosphate => L-Histidinol. Reaction R03013. No gene is listed for this step.
(9) L-Histidinol => L-Histidinal. L-Histidinol + NAD+ <=> L-Histidinal + NADH + H+ (R03012, EC 1.1.1.23). Catalysed by histidinol dehydrogenase: hisD (GEOBRER4_36130).
(10) L-Histidinal => L-Histidine. L-Histidinal + H2O + NAD+ <=> L-Histidine + NADH + H+ (R01163, EC 1.1.1.23). Catalysed by histidinol dehydrogenase: hisD.

[Methionine biosynthesis, aspartate => homoserine => methionine (module M00017, partly present)]
(1) L-Aspartate => 4-Phospho-L-aspartate. Reaction R00480. No gene is listed for this step.
(2) 4-Phospho-L-aspartate => L-Aspartate 4-semialdehyde. Reaction R02291 (asd_1, asd_2), as in step 2 of module M00527.
(3) L-Aspartate 4-semialdehyde => L-Homoserine. L-Homoserine + NAD+ <=> L-Aspartate 4-semialdehyde + NADH + H+ (R01773, EC 1.1.1.3). Catalysed by homoserine dehydrogenase: hom (GEOBRER4_11820). Alternatively: L-Homoserine + NADP+ <=> L-Aspartate 4-semialdehyde + NADPH + H+ (R01775, EC 1.1.1.3). Catalysed by homoserine dehydrogenase: hom.
(4) L-Homoserine => O-Succinyl-L-homoserine. Succinyl-CoA + L-Homoserine <=> CoA + O-Succinyl-L-homoserine (R01777, EC 2.3.1.46). Catalysed by homoserine O-acetyltransferase/O-succinyltransferase: metX (GEOBRER4_03310).
(5) O-Succinyl-L-homoserine => L-Cystathionine. O-Succinyl-L-homoserine + L-Cysteine <=> L-Cystathionine + Succinate (R03260, EC 2.5.1.48). Catalysed by cystathionine gamma-synthase: metC-1 (GEOBRER4_20760).
(6) From the product of step 3: L-Homoserine => O-Phospho-L-homoserine. Reaction R01771. No gene is listed for this step.
(7) O-Phospho-L-homoserine => L-Cystathionine. Reaction R13363. No gene is listed for this step.
(8) L-Cystathionine => L-Homocysteine. L-Cystathionine + H2O <=> L-Homocysteine + Ammonia + Pyruvate (R01286, EC 4.4.1.13). Catalysed by cysteine-S-conjugate beta-lyase: metC-2 (GEOBRER4_20770); cysteine-S-conjugate beta-lyase: GEOBRER4_00540.
(9) L-Homocysteine => L-Methionine. 5-Methyltetrahydrofolate + L-Homocysteine <=> Tetrahydrofolate + L-Methionine (R00946, EC 2.1.1.13). Catalysed by 5-methyltetrahydrofolate--homocysteine methyltransferase: metH (GEOBRER4_02730); methionine synthase / methylenetetrahydrofolate reductase (NADH): metF-2 (GEOBRER4_06190).

[Tyrosine biosynthesis, chorismate => HPP => tyrosine (module M00025, partly present)]
(1) Chorismate <=> Prephenate (R01715, EC 5.4.99.5). Catalysed by chorismate mutase / prephenate dehydratase: pheA (GEOBRER4_09550).
(2) Prephenate => 3-(4-Hydroxyphenyl)pyruvate. Prephenate + NAD+ <=> 3-(4-Hydroxyphenyl)pyruvate + CO2 + NADH + H+ (R01728, EC 1.3.1.12). Catalysed by prephenate dehydrogenase: tyrA (GEOBRER4_09560).
(3) 3-(4-Hydroxyphenyl)pyruvate => L-Tyrosine. L-Tyrosine + 2-Oxoglutarate <=> 3-(4-Hydroxyphenyl)pyruvate + L-Glutamate (R00734, EC 2.6.1.9). Catalysed by histidinol-phosphate aminotransferase: hisC.

[Isoleucine biosynthesis, pyruvate => 2-oxobutanoate (module M00535, partly present)]
(1) Pyruvate => (R)-2-Methylmalate. Reaction R07399. No gene is listed for this step.
(2) (R)-2-Methylmalate => 2-Methylmaleate. (R)-2-Methylmalate <=> 2-Methylmaleate + H2O (R03896, EC 4.2.1.35). Catalysed by 3-isopropylmalate/(R)-2-methylmalate dehydratase large subunit: leuC (GEOBRER4_14920); 3-isopropylmalate/(R)-2-methylmalate dehydratase small subunit: leuD (GEOBRER4_14930).
(3) 2-Methylmaleate => D-erythro-3-Methylmalate. 2-Methylmaleate + H2O <=> D-erythro-3-Methylmalate (R03898, EC 4.2.1.35). Catalysed by 3-isopropylmalate/(R)-2-methylmalate dehydratase large subunit: leuC; 3-isopropylmalate/(R)-2-methylmalate dehydratase small subunit: leuD.
(4) D-erythro-3-Methylmalate => 2-Oxobutanoate. 2-Oxobutanoate + CO2 + NADH + H+ <=> D-erythro-3-Methylmalate + NAD+ (R00994, EC 1.1.1.85). Catalysed by 3-isopropylmalate dehydrogenase: leuB (GEOBRER4_32290).

[Further reactions]
N-Succinyl-2-L-amino-6-oxoheptanedioate => N-Succinyl-LL-2,6-diaminoheptanedioate. N-Succinyl-LL-2,6-diaminoheptanedioate + 2-Oxoglutarate <=> N-Succinyl-2-L-amino-6-oxoheptanedioate + L-Glutamate (R04475, EC 2.6.1.17). Catalysed by acetylornithine/N-succinyldiaminopimelate aminotransferase: argD.
N-Acetyl-L-citrulline => L-Citrulline. N-Acetyl-L-citrulline + H2O <=> Acetate + L-Citrulline (R09107, EC 3.5.1.16). Catalysed by acetylornithine deacetylase: argE.
L-Threonine => 2-Oxobutanoate. L-Threonine <=> 2-Oxobutanoate + Ammonia (R00996, EC 4.3.1.19). Catalysed by threonine dehydratase: tdcB (GEOBRER4_35750).
L-Methionine => S-Adenosyl-L-methionine. Orthophosphate + Diphosphate + S-Adenosyl-L-methionine <=> ATP + L-Methionine + H2O (R00177, EC 2.5.1.6). Catalysed by S-adenosylmethionine synthetase: metK-2 (GEOBRER4_09320), metK (GEOBRER4_27850).
S-Adenosyl-L-homocysteine => S-Ribosyl-L-homocysteine. S-Adenosyl-L-homocysteine + H2O <=> S-Ribosyl-L-homocysteine + Adenine (R00194, EC 3.2.2.9). Catalysed by adenosylhomocysteine nucleosidase: GEOBRER4_32570.
D-Xylulose 5-phosphate <=> D-Ribulose 5-phosphate. D-Ribulose 5-phosphate <=> D-Xylulose 5-phosphate (R01529, EC 5.1.3.1). Catalysed by ribulose-phosphate 3-epimerase: rpe (GEOBRER4_34470).
D-Ribulose 5-phosphate <=> D-Ribose 5-phosphate. D-Ribose 5-phosphate <=> D-Ribulose 5-phosphate (R01056, EC 5.3.1.6). Catalysed by ribose 5-phosphate isomerase B: rpiB (GEOBRER4_11000).
O-Phospho-L-homoserine => L-Threonine. O-Phospho-L-homoserine + H2O <=> L-Threonine + Orthophosphate (R01466, EC 4.2.3.1). Catalysed by threonine synthase: thrC (GEOBRER4_28270).
D-Fructose 6-phosphate <=> D-Fructose 1,6-bisphosphate. ATP + D-Fructose 6-phosphate <=> ADP + D-Fructose 1,6-bisphosphate (R00756, EC 2.7.1.11). Catalysed by 6-phosphofructokinase 1: pfkA (GEOBRER4_22950); ATP-dependent phosphofructokinase / diphosphate-dependent phosphofructokinase: pfk-1 (GEOBRER4_11870), pfk-2 (GEOBRER4_14020).
3-Phospho-D-glycerate <=> 3-Phosphonooxypyruvate. 3-Phospho-D-glycerate + NAD+ <=> 3-Phosphonooxypyruvate + NADH + H+ (R01513, EC 1.1.1.95). Catalysed by D-3-phosphoglycerate dehydrogenase / 2-oxoglutarate reductase: serA (GEOBRER4_17810).
Prephenate => Phenylpyruvate. Prephenate <=> Phenylpyruvate + H2O + CO2 (R01373, EC 4.2.1.51). Catalysed by chorismate mutase / prephenate dehydratase: pheA.
Phenylpyruvate => L-Phenylalanine. L-Phenylalanine + 2-Oxoglutarate <=> Phenylpyruvate + L-Glutamate (R00694, EC 2.6.1.9). Catalysed by histidinol-phosphate aminotransferase: hisC.
L-Arogenate => L-Phenylalanine. L-Arogenate <=> L-Phenylalanine + H2O + CO2 (R00691, EC 4.2.1.51). Catalysed by chorismate mutase / prephenate dehydratase: pheA.
D-Ribose 5-phosphate => 5-Phospho-alpha-D-ribose 1-diphosphate. ATP + D-Ribose 5-phosphate <=> AMP + 5-Phospho-alpha-D-ribose 1-diphosphate (R01049, EC 2.7.6.1). Catalysed by ribose-phosphate pyrophosphokinase: prsA (GEOBRER4_14600).
Pyruvate => Oxaloacetate. ATP + Pyruvate + HCO3- <=> ADP + Orthophosphate + Oxaloacetate (R00344, EC 6.4.1.1). Catalysed by pyruvate carboxylase: pyc (GEOBRER4_02690).
3-Methyl-2-oxobutanoic acid => alpha-Isopropylmalate. alpha-Isopropylmalate + CoA <=> Acetyl-CoA + 3-Methyl-2-oxobutanoic acid + H2O (R01213, EC 2.3.3.13). Catalysed by 2-isopropylmalate synthase: leuA (GEOBRER4_14870), cimA (GEOBRER4_28600).
alpha-Isopropylmalate => (2R,3S)-3-Isopropylmalate. (2R,3S)-3-Isopropylmalate <=> alpha-Isopropylmalate (R10170, EC 4.2.1.33). Catalysed by 3-isopropylmalate/(R)-2-methylmalate dehydratase large subunit: leuC; 3-isopropylmalate/(R)-2-methylmalate dehydratase small subunit: leuD.
(2R,3S)-3-Isopropylmalate => 4-Methyl-2-oxopentanoate. (2R,3S)-3-Isopropylmalate + NAD+ <=> 4-Methyl-2-oxopentanoate + CO2 + NADH + H+ (R10052, EC 1.1.1.85). Catalysed by 3-isopropylmalate dehydrogenase: leuB.
L-Aspartate => L-Asparagine. ATP + L-Aspartate + L-Glutamine + H2O <=> AMP + Diphosphate + L-Asparagine + L-Glutamate (R00578, EC 6.3.5.4). Catalysed by asparagine synthase (glutamine-hydrolysing): GEOBRER4_24010.
L-Glutamate => L-Glutamine. ATP + L-Glutamate + Ammonia <=> ADP + Orthophosphate + L-Glutamine (R00253, EC 6.3.1.2). Catalysed by glutamine synthetase: GEOBRER4_11240, glnA (GEOBRER4_11260).
L-Glutamine => L-Glutamate. 2 L-Glutamate + NADP+ <=> L-Glutamine + 2-Oxoglutarate + NADPH + H+ (R00114, EC 1.4.1.13). Catalysed by glutamate synthase (NADPH) small chain: nfnA (GEOBRER4_00200), gltD (GEOBRER4_13590).
L-Threonine <=> Glycine. L-Threonine <=> Glycine + Acetaldehyde (R00751, EC 4.1.2.48). Catalysed by threonine aldolase: ltaE (GEOBRER4_17490), ltaA (GEOBRER4_33490).
Glycine <=> L-Serine. 5,10-Methylenetetrahydrofolate + Glycine + H2O <=> Tetrahydrofolate + L-Serine (R00945, EC 2.1.2.1). Catalysed by glycine hydroxymethyltransferase: glyA (GEOBRER4_11010).
L-Serine => Pyruvate. L-Serine <=> Pyruvate + Ammonia (R00220, EC 4.3.1.19). Catalysed by threonine dehydratase: tdcB.
(S)-1-Pyrroline-5-carboxylate => L-Proline. L-Proline + NAD+ <=> (S)-1-Pyrroline-5-carboxylate + NADH + H+ (R01248, EC 1.5.1.2). Catalysed by pyrroline-5-carboxylate reductase: proC.
O-Phospho-L-serine => L-Cysteine. O-Phospho-L-serine + Hydrogen sulfide <=> L-Cysteine + Orthophosphate (R07274, EC 2.5.1.47). Catalysed by cysteine synthase: GEOBRER4_24390.
O-Acetyl-L-serine => S-Sulfo-L-cysteine. O-Acetyl-L-serine + Thiosulfate <=> S-Sulfo-L-cysteine + Acetate (R03132, EC 2.5.1.144). Catalysed by S-sulfo-L-cysteine synthase (O-acetyl-L-serine-dependent): cysM (GEOBRER4_10410).
L-Histidinol => L-Histidine. L-Histidinol + 2 NAD+ + H2O <=> L-Histidine + 2 NADH + 2 H+ (R01158, EC 1.1.1.23). Catalysed by histidinol dehydrogenase: hisD.
L-Leucine <=> 4-Methyl-2-oxopentanoate. L-Leucine + 2-Oxoglutarate <=> 4-Methyl-2-oxopentanoate + L-Glutamate (R01090, EC 2.6.1.42). Catalysed by branched-chain amino acid aminotransferase: ilvE.

[Modules complete in this genome]
Lysine biosynthesis, DAP aminotransferase pathway, aspartate => lysine (M00527)
Valine/isoleucine biosynthesis, pyruvate => valine / 2-oxobutanoate => isoleucine (M00019)
Cysteine biosynthesis, serine => cysteine (M00021)
Shikimate pathway, phosphoenolpyruvate + erythrose-4P => chorismate (M00022)
Tryptophan biosynthesis, chorismate => tryptophan (M00023)
Ornithine biosynthesis, glutamate => ornithine (M00028)
Citrate cycle, first carbon oxidation, oxaloacetate => 2-oxoglutarate (M00010)
Glycolysis, core module involving three-carbon compounds (M00002)
PRPP biosynthesis, ribose-5P => PRPP (M00005)
Pentose phosphate pathway, non-oxidative phase, fructose-6P => ribose-5P (M00007)
Proline biosynthesis, glutamate => proline (M00015)
Isoleucine biosynthesis, threonine => 2-oxobutanoate => isoleucine (M00570)
Leucine biosynthesis, 2-oxoisovalerate => 2-oxoisocaproate (M00432)
Arginine biosynthesis, ornithine => arginine (M00844)
